R_gnavus (DriesClose/Validation-PaRMMoSaHN): autoinducer AI-2 biosynthesis I
Organism: an organism or community that the file does not name
6 reactions and 2 genes.

1. S-Adenosyl-L-homocysteine homocysteinylribohydrolase (rxn00143_c0), EC 3.2.2.9
   H2O + S-Adenosyl-homocysteine <-> Adenine + S-Ribosylhomocysteine  (cytosol)
   Genes: BPNJPA_08345
   KEGG R00194; MetaNetX MNXR95625

2. Methylthioadenosine methylthioribohydrolase (rxn01021_c0), EC 3.2.2.9, 3.2.2.16
   H2O + 5-Methylthioadenosine <-> Adenine + 5-Methylthio-D-ribose  (cytosol)
   Genes: BPNJPA_08345
   KEGG R01401; MetaNetX MNXR101744

3. 5'-deoxyadenosine nuclosidase (rxn08013_c0), EC 3.2.2.9
   H2O + 5'-Deoxyadenosine <-> Adenine + 5'-deoxyribose  (cytosol)
   Genes: BPNJPA_08345
   MetaNetX MNXR95069

4. 5'-deoxyadenosine nuclosidase (rxn13649_c0), EC 3.2.2.9
   H2O + 5'-Deoxyadenosine <-> Adenine + 5-Deoxy-D-ribose  (cytosol)
   Genes: BPNJPA_08345
   MetaNetX MNXR95069

5. S-(5-deoxy-D-ribos-5-yl)-L-homocysteine homocysteine-lyase (rxn00955_c0), EC 4.4.1.21, 3.13.1.2
   H2O + S-Ribosylhomocysteine <-> Homocysteine + D-Ribose  (cytosol)
   Genes: BPNJPA_05980

6. S-ribosylhomocysteine lyase (rxn05958_c0), EC 4.4.1.21, 3.13.1.2
   S-Ribosylhomocysteine <-> Homocysteine + 4-5-dihydroxy-2-3-pentanedione  (cytosol)
   Genes: BPNJPA_05980
   KEGG R01291; MetaNetX MNXR104026